Cardiolipin Biosynthesis CL(i-14:0/i-15:0/i-16:0/a-17:0)[rac] (PW599282)

Organism: Bos taurus
Category: Metabolic
Propagated by homology from PW450331

Summary:
Cardiolipin (CL) is an important component of the inner mitochondrial membrane where it constitutes about 20% of the total lipid composition. It is essential for the optimal function of numerous enzymes that are involved in mitochondrial energy metabolism (Wikipedia). Cardiolipin biosynthesis occurs mainly in the mitochondria, but there also exists an alternative synthesis route for CDP-diacylglycerol that takes place in the endoplasmic reticulum. This second route may supplement this pathway. All membrane-localized enzymes are coloured dark green in the image. First, dihydroxyacetone phosphate (or glycerone phosphate) from glycolysis is used by the cytosolic enzyme glycerol-3-phosphate dehydrogenase [NAD(+)] to synthesize sn-glycerol 3-phosphate. Second, the mitochondrial outer membrane enzyme glycerol-3-phosphate acyltransferase esterifies an acyl-group to the sn-1 position of sn-glycerol 3-phosphate to form 1-acyl-sn-glycerol 3-phosphate (lysophosphatidic acid or LPA). Third, the enzyme 1-acyl-sn-glycerol-3-phosphate acyltransferase converts LPA into phosphatidic acid (PA or 1,2-diacyl-sn-glycerol 3-phosphate) by esterifying an acyl-group to the sn-2 position of the glycerol backbone. PA is then transferred to the inner mitochondrial membrane to continue cardiolipin synthesis. Fourth, magnesium-dependent phosphatidate cytidylyltransferase catalyzes the conversion of PA into CDP-diacylglycerol. Fifth, CDP-diacylglycerol--glycerol-3-phosphate 3-phosphatidyltransferase synthesizes phosphatidylglycerophosphate (PGP). Sixth, phosphatidylglycerophosphatase and protein-tyrosine phosphatase dephosphorylates PGP to form phosphatidylglycerol (PG). Last, cardiolipin synthase catalyzes the synthesis of cardiolipin by transferring a phosphatidyl group from a second CDP-diacylglycerol to PG. It requires a divalent metal cation cofactor.

Reactions among these elements:
1. Dihydroxyacetone phosphate + NADH => Glycerol 3-phosphate + NAD; enzyme: Glycerol-3-phosphate dehydrogenase [NAD(+)], cytoplasmic (GPD1)
2. Isotetradecanoyl-CoA + Glycerol 3-phosphate => Coenzyme A + LysoPA(i-14:0/0:0); enzyme: Glycerol-3-phosphate acyltransferase
3. LysoPA(i-14:0/0:0) + Isopentadecanoyl-CoA => PA(i-14:0/i-15:0) + Coenzyme A; enzyme: 1-Acyl-sn-glycerol-3-phosphate acyltransferase epsilon
4. Cytidine triphosphate + PA(i-14:0/i-15:0) => Pyrophosphate + CDP-DG(i-14:0/i-15:0); enzyme: Phosphatidate cytidylyltransferase 2
5. CDP-DG(i-14:0/i-15:0) + Glycerol 3-phosphate => PGP(i-14:0/i-15:0) + Cytidine monophosphate; enzyme: CDP-diacylglycerol--glycerol-3-phosphate 3-phosphatidyltransferase, mitochondrial

Proteins:
Glycerol-3-phosphate dehydrogenase [NAD(+)], cytoplasmic (GPD1, Q5EA88); Glycerol-3-phosphate dehydrogenase [NAD(+)], cytoplasmic (GPD1, Q2HJE6); Phosphatidate cytidylyltransferase 2 (CDS2, A0JNC1); CDP-diacylglycerol--glycerol-3-phosphate 3-phosphatidyltransferase, mitochondrial (PGS1, Q2KJ28); Glycerol-3-phosphate acyltransferase; 1-Acyl-sn-glycerol-3-phosphate acyltransferase epsilon; Phosphatidylglycerophosphatase and protein-tyrosine phosphatase 1; Cardiolipin synthase

Genes in the diagram:
GPAM, AGPAT4, PTPMT1, CRLS1

Metabolites:
CDP-DG(i-14:0/i-15:0); CDP-DG(i-16:0/a-17:0); Coenzyme A; Cytidine monophosphate; Cytidine triphosphate; Dihydroxyacetone phosphate; Glycerol 3-phosphate; Hydrogen Ion; Isopentadecanoyl-CoA; Isotetradecanoyl-CoA; LysoPA(i-14:0/0:0); NAD; NADH; PA(i-14:0/i-15:0); PG(16:0/16:0); PGP(i-14:0/i-15:0); Phosphate; Pyrophosphate; Water